R_gnavus (DriesClose/Validation-PaRMMoSaHN): ARGSYN-SUCC-PWY
Organism: an organism or community that the file does not name
5 reactions and 5 genes.

- H2O + 2 ATP + L-Glutamine + H2CO3 -> Phosphate + 2 H+ + 2 ADP + L-Glutamate + Carbamoylphosphate in the cytosol. hydrogen-carbonate:L-glutamine amido-ligase (ADP-forming, carbamate-phosphorylating) (EC 6.3.5.5, 2.7.2.9), encoded by BPNJPA_10590 and BPNJPA_10595.
- 2-Oxoglutarate + N2-Succinyl-L-ornithine <-> L-Glutamate + N-Succinyl-L-glutamate 5-semialdehyde in the cytosol. N2-succinyl-L-ornithine:2-oxoglutarate 5-aminotransferase (EC 2.6.1.81), encoded by BPNJPA_09905.
- ATP + L-Aspartate + Citrulline -> PPi + 2 H+ + AMP + L-Argininosuccinate in the cytosol. L-Citrulline:L-aspartate ligase (AMP-forming) (EC 6.3.4.5), encoded by BPNJPA_09945.
- L-Argininosuccinate <-> L-Arginine + Fumarate in the cytosol. 2-(Nomega-L-arginino)succinate arginine-lyase (fumarate-forming) (EC 4.3.2.1), encoded by BPNJPA_05030.
- NH3 + 2 ATP + H2CO3 -> Phosphate + 2 H+ + 2 ADP + Carbamoylphosphate in the cytosol. rxn07456 (EC 6.3.5.5, 2.7.2.9), encoded by BPNJPA_10590 and BPNJPA_10595.